AGORA2 Staphylococcus epidermidis NIHLM003: Urea cycle
Organism: Staphylococcus epidermidis NIHLM003
9 reactions and 13 genes.

1. N-acetylglutamate synthase, EC 2.3.1.1
   Acetyl-CoA + L-glutamate => N-acetyl-L-glutamate(2-) + CoA + H+  (cytosol)
   Genes: 979218.3.792_19_1.peg or 979218.3.792_19_1.peg
   MetaNetX MNXR30582

2. Acetylornithine deacetylase, reversible, EC 3.5.1.14, 3.5.1.16
   N(2)-acetyl-L-ornithine + H2O <=> Acetate + Ornithine  (cytosol)
   Genes: 979218.3.790_8.peg
   MetaNetX MNXR30607

3. Glycine Amidinotransferase, Cytosolic, EC 2.1.4.1
   L-arginine + Glycine <=> guanidinoacetic acid + Ornithine  (cytosol)
   Genes: HMPREF9976_RS07405 or WP_002495070.1
   MetaNetX MNXR100312

4. ornithine carbamoyltransferase, EC 2.1.3.3
   Carbamoyl phosphate + Ornithine <=> L-citrulline + H+ + phosphate  (cytosol)
   Genes: 979218.3.1610_21.peg or 979218.3.2155_21.peg or 979218.3.554_21.peg
   MetaNetX MNXR51003

5. L Citrulline N5 carbamoyldihydrolase
   L-citrulline + H2O + 2 H+ => CO2 + Ammonium + Ornithine  (cytosol)
   Genes: HMPREF9976_RS04985 or HMPREF9976_RS10380 or WP_001830433.1

6. Ornithine Decarboxylase, EC 4.1.1.17
   H+ + Ornithine => CO2 + Putrescine  (cytosol)
   Genes: HMPREF9976_RS09140 or WP_002495028.1
   Rhea 22967; KEGG R00670; MetaNetX MNXR102209

7. Spermidine Synthase, EC 2.5.1.16
   S-Adenosylmethioninamine + Putrescine => 5-Methylthioadenosine + H+ + Spermidine  (cytosol)
   KEGG R01920; MetaNetX MNXR95860

8. N-acetyl-g-glutamyl-phosphate reductase, EC 1.2.1.38
   2-acetamido-5-oxopentanoate + NADP+ + phosphate <=> N-acetyl-L-gamma-glutamyl phosphate(3-) + H+ + NADPH  (cytosol)
   Genes: 979218.3.791_5.peg
   MetaNetX MNXR571

9. L-Glutamate 5-Semialdehyde Dehydratase (Spontaneous)
   L-Glutamate 5-semialdehyde => 1-Pyrroline-5-carboxylate + H2O + H+  (cytosol)
   Rhea 28237; KEGG R03314; MetaNetX MNXR99897

Genes: 979218.3.792_19_1.peg, 979218.3.790_8.peg, 979218.3.791_5.peg, HMPREF9976_RS04985, HMPREF9976_RS10380, WP_001830433.1, HMPREF9976_RS07405, WP_002495070.1, 979218.3.1610_21.peg, 979218.3.2155_21.peg, 979218.3.554_21.peg, HMPREF9976_RS09140, WP_002495028.1